FNEB6-bin-6_model_KBase_model (celawson87/reverseEcology): Valine, leucine and isoleucine degradation
Organism: an organism or community that the file does not name
20 reactions and 19 genes.
The model file names no subsystems; reactions are grouped by the subsystem or pathway that their identifiers have in BiGG, VMH, KEGG or MetaCyc, so a group may be only a fragment of its pathway.

- NAD + 2-methyl-3-hydroxy-butyryl-CoA <-> NADH + H+ + 2-Methylacetoacetyl-CoA in the cytosol_0. (2S,3S)-3-hydroxy-2-methylbutanoyl-CoA:NAD+ oxidoreductase (EC 1.1.1.178, 1.1.1.35), encoded by ((FNEB6-bin-6.genome.CDS.6387) and (FNEB6-bin-6.genome.CDS.6387)) or ((FNEB6-bin-6.genome.CDS.6387)).
- Acetyl-CoA + Propionyl-CoA <-> CoA + 2-Methylacetoacetyl-CoA in the cytosol_0. acetyl CoA propanoyl CoA 2 C acetyltransferase (EC 2.3.1.16, 2.3.1.9), encoded by FNEB6-bin-6.genome.CDS.6388 or FNEB6-bin-6.genome.CDS.6835 or FNEB6-bin-6.genome.CDS.5989.
- Dihydrolipoamide + Isobutyryl-CoA <-> CoA + S-(2-Methylpropionyl)-dihydrolipoamide in the cytosol_0. 2 methylpropanoyl CoA enzyme N6 dihydrolipoyllysine S 2 methylpropanoyltransferase (EC 2.3.1.168), encoded by FNEB6-bin-6.genome.CDS.5743.
- Lipoamide + 2-Methyl-1-hydroxypropyl-TPP <-> TPP + S-(2-Methylpropionyl)-dihydrolipoamide in the cytosol_0. rxn07431 (EC 1.2.4.4), encoded by (FNEB6-bin-6.genome.CDS.6970 or FNEB6-bin-6.genome.CDS.4643 or FNEB6-bin-6.genome.CDS.5591) and (FNEB6-bin-6.genome.CDS.6970 or FNEB6-bin-6.genome.CDS.4643 or FNEB6-bin-6.genome.CDS.5591).
- TPP + H+ + 3MOP -> CO2 + 2-Methyl-1-hydroxybutyl-TPP in the cytosol_0. rxn07434 (EC 1.2.4.4), encoded by (FNEB6-bin-6.genome.CDS.4643 or FNEB6-bin-6.genome.CDS.6970 or FNEB6-bin-6.genome.CDS.5591) and (FNEB6-bin-6.genome.CDS.5591 or FNEB6-bin-6.genome.CDS.6970 or FNEB6-bin-6.genome.CDS.4643).
- Lipoamide + 2-Methyl-1-hydroxybutyl-TPP <-> TPP + S-(2-Methylbutanoyl)-dihydrolipoamide-E in the cytosol_0. rxn07435 (EC 1.2.4.4), encoded by (FNEB6-bin-6.genome.CDS.4643 or FNEB6-bin-6.genome.CDS.6970 or FNEB6-bin-6.genome.CDS.5591) and (FNEB6-bin-6.genome.CDS.4643 or FNEB6-bin-6.genome.CDS.6970 or FNEB6-bin-6.genome.CDS.5591).
- Lipoamide + 3-Methyl-1-hydroxybutyl-TPP <-> TPP + S-(3-Methylbutanoyl)-dihydrolipoamide-E in the cytosol_0. rxn07433 (EC 1.2.4.4), encoded by (FNEB6-bin-6.genome.CDS.5591 or FNEB6-bin-6.genome.CDS.6970 or FNEB6-bin-6.genome.CDS.4643) and (FNEB6-bin-6.genome.CDS.5591 or FNEB6-bin-6.genome.CDS.6970 or FNEB6-bin-6.genome.CDS.4643).
- TPP + H+ + 3-Methyl-2-oxobutanoate -> CO2 + 2-Methyl-1-hydroxypropyl-TPP in the cytosol_0. rxn07430 (EC 1.2.4.4), encoded by (FNEB6-bin-6.genome.CDS.6970 or FNEB6-bin-6.genome.CDS.4643 or FNEB6-bin-6.genome.CDS.5591) and (FNEB6-bin-6.genome.CDS.4643 or FNEB6-bin-6.genome.CDS.6970 or FNEB6-bin-6.genome.CDS.5591).
- TPP + H+ + 4MOP -> CO2 + 3-Methyl-1-hydroxybutyl-TPP in the cytosol_0. rxn07432 (EC 1.2.4.4), encoded by (FNEB6-bin-6.genome.CDS.5591 or FNEB6-bin-6.genome.CDS.4643 or FNEB6-bin-6.genome.CDS.6970) and (FNEB6-bin-6.genome.CDS.5591 or FNEB6-bin-6.genome.CDS.4643 or FNEB6-bin-6.genome.CDS.6970).
- Dihydrolipoamide + Isovaleryl-CoA <-> CoA + S-(3-Methylbutanoyl)-dihydrolipoamide-E in the cytosol_0. 3 methylbutanoyl CoA enzyme N6 dihydrolipoyllysine S 3 methylbutanoyltransferase (EC 2.3.1.168), encoded by FNEB6-bin-6.genome.CDS.5743.
- Dihydrolipoamide + 2-Methylbutyryl-CoA <-> CoA + S-(2-Methylbutanoyl)-dihydrolipoamide-E in the cytosol_0. S 2 methylbutanoyl CoA enzyme N6 dihydrolipoyllysine S 2 methylbutanoyltransferase (EC 2.3.1.168), encoded by FNEB6-bin-6.genome.CDS.5743.
- 2-Oxoglutarate + L-Isoleucine <-> L-Glutamate + 3MOP in the cytosol_0. L-Isoleucine:2-oxoglutarate aminotransferase (EC 2.6.1.42), encoded by FNEB6-bin-6.genome.CDS.6681 or FNEB6-bin-6.genome.CDS.8195.
- 2-Oxoglutarate + L-Valine <-> L-Glutamate + 3-Methyl-2-oxobutanoate in the cytosol_0. L-Valine:2-oxoglutarate aminotransferase (EC 2.6.1.42, 2.6.1.6), encoded by FNEB6-bin-6.genome.CDS.8195 or FNEB6-bin-6.genome.CDS.6681.
- 2-Oxoglutarate + L-Leucine <-> L-Glutamate + 4MOP in the cytosol_0. L-Leucine:2-oxoglutarate aminotransferase (EC 2.6.1.42, 2.6.1.6, 2.6.1.67), encoded by FNEB6-bin-6.genome.CDS.8195 or FNEB6-bin-6.genome.CDS.6681.
- H2O + Methacrylyl-CoA <-> (S)-3-Hydroxyisobutyryl-CoA in the cytosol_0. (S)-3-Hydroxyisobutyryl-CoA hydro-lyase (EC 4.2.1.17), encoded by FNEB6-bin-6.genome.CDS.7813 or FNEB6-bin-6.genome.CDS.6703 or FNEB6-bin-6.genome.CDS.7566.
- 2-methyl-3-hydroxy-butyryl-CoA <-> H2O + Tiglyl-CoA in the cytosol_0. (2S,3S)-3-Hydroxy-2-methylbutanoyl-CoA hydro-liase (EC 4.2.1.17), encoded by ((FNEB6-bin-6.genome.CDS.7566 or FNEB6-bin-6.genome.CDS.7813 or FNEB6-bin-6.genome.CDS.6703)) or ((FNEB6-bin-6.genome.CDS.6387)).
- L-methylmalonyl-CoA <-> D-methylmalonyl-CoA in the cytosol_0. Methylmalonyl CoA epimerase (EC 5.1.99.1), encoded by FNEB6-bin-6.genome.CDS.6037.
- L-methylmalonyl-CoA <-> Succinyl-CoA in the cytosol_0. Methylmalonyl CoA CoA carbonylmutase (EC 5.4.99.2), encoded by FNEB6-bin-6.genome.CDS.8213 or FNEB6-bin-6.genome.CDS.8703 or FNEB6-bin-6.genome.CDS.8212.
- ATP + H2CO3 + Dimethylacryloyl-CoA <-> ADP + Phosphate + H+ + 3-Methylglutaconyl-CoA in the cytosol_0. 3-Methylcrotonoyl-CoA:carbon-dioxide ligase (ADP-forming) (EC 6.4.1.4), encoded by FNEB6-bin-6.genome.CDS.8379.
- L-Leucine <-> L-beta-Leucine in the cytosol_0. (2S)-alpha-Leucine 2,3-aminomutase (EC 5.4.3.7), encoded by FNEB6-bin-6.genome.CDS.7786.